Metabolic pathways - Aeromicrobium yanjiei (part 3 of 7)
KEGG pathway aef01100
Organism: Aeromicrobium yanjiei (Prokaryotes > Bacteria > Actinomycetota > Aeromicrobium)
The steps and any description are KEGG's general ones. This genome's genes are matched to them by orthology.

[Leucine biosynthesis, 2-oxoisovalerate => 2-oxoisocaproate (module M00432, complete in this genome)]
(2) alpha-Isopropylmalate => (2R,3S)-3-Isopropylmalate. alpha-Isopropylmalate <=> 2-Isopropylmaleate + H2O (R03968, EC 4.2.1.33). Catalysed by 3-isopropylmalate/(R)-2-methylmalate dehydratase large subunit: leuC (GEV26_05950); 3-isopropylmalate/(R)-2-methylmalate dehydratase small subunit: leuD (GEV26_05955). Then: (2R,3S)-3-Isopropylmalate <=> 2-Isopropylmaleate + H2O (R04001, EC 4.2.1.33). Catalysed by 3-isopropylmalate/(R)-2-methylmalate dehydratase large subunit: leuC; 3-isopropylmalate/(R)-2-methylmalate dehydratase small subunit: leuD.
(3) (2R,3S)-3-Isopropylmalate <=> 4-Methyl-2-oxopentanoate. (2R,3S)-3-Isopropylmalate + NAD+ <=> (2S)-2-Isopropyl-3-oxosuccinate + NADH + H+ (R04426, EC 1.1.1.85). Catalysed by 3-isopropylmalate dehydrogenase: GEV26_12000. Then: 4-Methyl-2-oxopentanoate + CO2 <=> (2S)-2-Isopropyl-3-oxosuccinate (R01652). Non-enzymatic.

[dTDP-L-Rha biosynthesis, Glc-1P => dTDP-L-Rha (module M00793, complete in this genome)]
(1) D-Glucose 1-phosphate <=> dTDP-glucose. dTTP + D-Glucose 1-phosphate <=> Diphosphate + dTDP-glucose (R02328, EC 2.7.7.24). Catalysed by glucose-1-phosphate thymidylyltransferase: rfbA (GEV26_00720).
(2) dTDP-glucose <=> dTDP-4-oxo-6-deoxy-D-glucose. dTDP-glucose <=> dTDP-4-oxo-6-deoxy-D-glucose + H2O (R06513, EC 4.2.1.46). Catalysed by dTDP-glucose 4,6-dehydratase: rfbB (GEV26_00725).
(3) dTDP-4-oxo-6-deoxy-D-glucose <=> dTDP-4-dehydro-beta-L-rhamnose (R06514, EC 5.1.3.13). Catalysed by dTDP-4-dehydrorhamnose 3,5-epimerase/reductase: GEV26_00730.
(4) dTDP-4-dehydro-beta-L-rhamnose <=> dTDP-L-rhamnose. dTDP-L-rhamnose + NADP+ <=> dTDP-4-dehydro-beta-L-rhamnose + NADPH + H+ (R02777, EC 1.1.1.133). Catalysed by dTDP-4-dehydrorhamnose 3,5-epimerase/reductase: GEV26_00730.

[Lipoic acid biosynthesis, plants and bacteria, octanoyl-ACP => dihydrolipoyl-E2/H (module M00881, complete in this genome)]
(1) Octanoyl-[acp] <=> [Lipoyl-carrier protein E2]-N6-octanoyl-L-lysine. Octanoyl-[acp] + Lipoyl-carrier protein E2 <=> [Lipoyl-carrier protein E2]-N6-octanoyl-L-lysine + Acyl-carrier protein (R12427, EC 2.3.1.181). Catalysed by lipoyl(octanoyl) transferase: lipB (GEV26_06595).
(2) [Lipoyl-carrier protein E2]-N6-octanoyl-L-lysine <=> Enzyme N6-(dihydrolipoyl)lysine. [Lipoyl-carrier protein E2]-N6-octanoyl-L-lysine + [Fe-S] cluster scaffold protein carrying a [4Fe-4S]2+ cluster + 2 S-Adenosyl-L-methionine + 2 Reduced [2Fe-2S] ferredoxin + 8 H+ <=> Enzyme N6-(dihydrolipoyl)lysine + [Fe-S] cluster scaffold protein + 2 Hydrogen sulfide + 4 Fe2+ + 2 L-Methionine + 2 5'-Deoxyadenosine + 2 Oxidized [2Fe-2S] ferredoxin (R12423, EC 2.8.1.8). Catalysed by lipoyl synthase: lipA (GEV26_06570).
(3) From the substrate of step 1: Octanoyl-[acp] <=> [Glycine cleavage system H]-N6-octanoyl-L-lysine. Octanoyl-[acp] + Glycine cleavage system H <=> [Glycine cleavage system H]-N6-octanoyl-L-lysine + Acyl-carrier protein (R12428, EC 2.3.1.181). Catalysed by lipoyl(octanoyl) transferase: lipB.
(4) [Glycine cleavage system H]-N6-octanoyl-L-lysine <=> Dihydrolipoylprotein. [Glycine cleavage system H]-N6-octanoyl-L-lysine + [Fe-S] cluster scaffold protein carrying a [4Fe-4S]2+ cluster + 2 S-Adenosyl-L-methionine + 2 Reduced [2Fe-2S] ferredoxin + 8 H+ <=> Dihydrolipoylprotein + [Fe-S] cluster scaffold protein + 2 Hydrogen sulfide + 4 Fe2+ + 2 L-Methionine + 2 5'-Deoxyadenosine + 2 Oxidized [2Fe-2S] ferredoxin (R12424, EC 2.8.1.8). Catalysed by lipoyl synthase: lipA.

[Serine biosynthesis, glycerate-3P => serine (module M00020, complete in this genome)]
(1) 3-Phospho-D-glycerate <=> 3-Phosphonooxypyruvate. 3-Phospho-D-glycerate + NAD+ <=> 3-Phosphonooxypyruvate + NADH + H+ (R01513, EC 1.1.1.95). Catalysed by D-3-phosphoglycerate dehydrogenase / 2-oxoglutarate reductase: serA (GEV26_17545).
(2) 3-Phosphonooxypyruvate <=> O-Phospho-L-serine. O-Phospho-L-serine + 2-Oxoglutarate <=> 3-Phosphonooxypyruvate + L-Glutamate (R04173, EC 2.6.1.52). Catalysed by phosphoserine aminotransferase: GEV26_14280.
(3) O-Phospho-L-serine <=> L-Serine. O-Phospho-L-serine + H2O <=> L-Serine + Orthophosphate (R00582, EC 3.1.3.3). Catalysed by phosphoserine phosphatase: serB (GEV26_08130).

[C10-C20 isoprenoid biosynthesis, bacteria (module M00364, complete in this genome)]
(1) Dimethylallyl diphosphate + Isopentenyl diphosphate <=> Geranyl diphosphate. Dimethylallyl diphosphate + Isopentenyl diphosphate <=> Diphosphate + Geranyl diphosphate (R01658, EC 2.5.1.1). Catalysed by geranylgeranyl diphosphate synthase, type I: GEV26_01395, GEV26_06825.
(2) Geranyl diphosphate + Isopentenyl diphosphate <=> trans,trans-Farnesyl diphosphate. Geranyl diphosphate + Isopentenyl diphosphate <=> Diphosphate + trans,trans-Farnesyl diphosphate (R02003, EC 2.5.1.10). Catalysed by geranylgeranyl diphosphate synthase, type I: GEV26_01395, GEV26_06825.
(3) trans,trans-Farnesyl diphosphate + Isopentenyl diphosphate <=> Geranylgeranyl diphosphate. trans,trans-Farnesyl diphosphate + Isopentenyl diphosphate <=> Diphosphate + Geranylgeranyl diphosphate (R02061, EC 2.5.1.29). Catalysed by geranylgeranyl diphosphate synthase, type I: GEV26_01395, GEV26_06825.

[Proline biosynthesis, glutamate => proline (module M00015, complete in this genome)]
(1) L-Glutamate <=> L-Glutamyl 5-phosphate. ATP + L-Glutamate <=> ADP + L-Glutamyl 5-phosphate (R00239, EC 2.7.2.11). Catalysed by glutamate 5-kinase: GEV26_05425.
(2) L-Glutamyl 5-phosphate <=> L-Glutamate 5-semialdehyde. L-Glutamate 5-semialdehyde + Orthophosphate + NADP+ <=> L-Glutamyl 5-phosphate + NADPH + H+ (R03313, EC 1.2.1.41). Catalysed by glutamate-5-semialdehyde dehydrogenase: GEV26_05430.
(3) L-Glutamate 5-semialdehyde <=> (S)-1-Pyrroline-5-carboxylate. L-Glutamate 5-semialdehyde <=> (S)-1-Pyrroline-5-carboxylate + H2O (R03314). Non-enzymatic.
(4) (S)-1-Pyrroline-5-carboxylate <=> L-Proline. L-Proline + NADP+ <=> (S)-1-Pyrroline-5-carboxylate + NADPH + H+ (R01251, EC 1.5.1.2). Catalysed by pyrroline-5-carboxylate reductase: GEV26_15910.

[Propanoyl-CoA metabolism, propanoyl-CoA => succinyl-CoA (module M00741, complete in this genome)]
(1) Propanoyl-CoA <=> (S)-Methylmalonyl-CoA. ATP + Propanoyl-CoA + HCO3- <=> ADP + Orthophosphate + (S)-Methylmalonyl-CoA (R01859, EC 6.4.1.3). Catalysed by acetyl-CoA/propionyl-CoA/long-chain acyl-CoA carboxylase, biotin carboxylase, biotin carboxyl carrier protein: GEV26_00520, GEV26_03445; propionyl-CoA/long-chain acyl-CoA carboxylase carboxyl transferase subunit: GEV26_03500; acyl-CoA carboxylase epsilon subunit: GEV26_03495.
(2) (S)-Methylmalonyl-CoA <=> (R)-Methylmalonyl-CoA. (R)-Methylmalonyl-CoA <=> (S)-Methylmalonyl-CoA (R02765, EC 5.1.99.1). Catalysed by methylmalonyl-CoA/ethylmalonyl-CoA epimerase: mce (GEV26_12400).
(3) (R)-Methylmalonyl-CoA <=> Succinyl-CoA (R00833, EC 5.4.99.2). Catalysed by methylmalonyl-CoA mutase: scpA (GEV26_14265), GEV26_14270.

[Betaine biosynthesis, choline => betaine (module M00555, complete in this genome)]
(1) Choline <=> Betaine aldehyde. Choline + Acceptor <=> Betaine aldehyde + Reduced acceptor (R01025, EC 1.1.99.1). Catalysed by choline dehydrogenase: betA (GEV26_13530).
(2) Betaine aldehyde <=> Betaine. Betaine aldehyde + NAD+ + H2O <=> Betaine + NADH + 2 H+ (R02565, EC 1.2.1.8). Catalysed by betaine-aldehyde dehydrogenase: GEV26_04335, GEV26_13525. Alternatively: Betaine aldehyde + NADP+ + H2O <=> Betaine + NADPH + 2 H+ (R02566, EC 1.2.1.8). Catalysed by betaine-aldehyde dehydrogenase: GEV26_04335, GEV26_13525.

[GDP-Man biosynthesis, Fru-6P => GDP-Man (module M01000, complete in this genome)]
(1) D-Fructose 6-phosphate <=> D-Mannose 6-phosphate. D-Mannose 6-phosphate <=> D-Fructose 6-phosphate (R00772, EC 5.3.1.8). Catalysed by mannose-6-phosphate isomerase: manA (GEV26_02725).
(2) D-Mannose 6-phosphate <=> D-Mannose 1-phosphate (R01818, EC 5.4.2.8). Catalysed by phosphomannomutase: GEV26_03370, GEV26_12905.
(3) D-Mannose 1-phosphate <=> GDP-mannose. GTP + D-Mannose 1-phosphate <=> Diphosphate + GDP-mannose (R00885, EC 2.7.7.13). Catalysed by mannose-1-phosphate guanylyltransferase: GEV26_02730.

[Proline degradation, proline => glutamate (module M00970, complete in this genome)]
(1) L-Proline <=> (S)-1-Pyrroline-5-carboxylate. L-Proline + Quinone <=> (S)-1-Pyrroline-5-carboxylate + Hydroquinone (R01253, EC 1.5.5.2). Catalysed by RHH-type transcriptional regulator, proline utilization regulon repressor / proline dehydrogenase / delta 1-pyrroline-5-carboxylate dehydrogenase: GEV26_07370.
(2) (S)-1-Pyrroline-5-carboxylate <=> L-Glutamate 5-semialdehyde. L-Glutamate 5-semialdehyde <=> (S)-1-Pyrroline-5-carboxylate + H2O (R03314). Non-enzymatic.
(3) L-Glutamate 5-semialdehyde <=> L-Glutamate. L-Glutamate 5-semialdehyde + NADP+ + H2O <=> L-Glutamate + NADPH + H+ (R13148, EC 1.2.1.88). Catalysed by RHH-type transcriptional regulator, proline utilization regulon repressor / proline dehydrogenase / delta 1-pyrroline-5-carboxylate dehydrogenase: GEV26_07370.

[UDP-ManNAcA biosynthesis, UDP-GlcNAc => UDP-ManNAcA (module M01014, complete in this genome)]
(1) UDP-N-acetyl-alpha-D-glucosamine <=> UDP-N-acetyl-D-mannosamine (R00420, EC 5.1.3.14). Catalysed by UDP-N-acetylglucosamine 2-epimerase (non-hydrolysing): GEV26_13780.
(2) UDP-N-acetyl-D-mannosamine <=> UDP-N-acetyl-D-mannosaminouronate. UDP-N-acetyl-D-mannosamine + 2 NAD+ + H2O <=> UDP-N-acetyl-D-mannosaminouronate + 2 NADH + 2 H+ (R03317, EC 1.1.1.336). Catalysed by UDP-N-acetyl-D-mannosaminuronic acid dehydrogenase: wecC (GEV26_13785).

[UDP-Galf biosynthesis, UDP-Glc => UDP-Galf (module M01004, complete in this genome)]
(1) UDP-glucose <=> UDP-alpha-D-galactose (R00291, EC 5.1.3.2). Catalysed by UDP-glucose 4-epimerase: galE (GEV26_11090), GEV26_12550, GEV26_13715, GEV26_15890.
(2) UDP-alpha-D-galactose <=> UDP-alpha-D-galactofuranose (R00505, EC 5.4.99.9). Catalysed by UDP-galactopyranose mutase: glf (GEV26_05525).

[Methylaspartate cycle (module M00740, partly present)]
(1) Oxaloacetate + Acetyl-CoA <=> Citrate. Reaction R00351 (GEV26_14240, GEV26_14815, GEV26_15415), as in step 1 of module M00009.
(2) Citrate <=> cis-Aconitate. Reaction R01325 (acnA), as in step 2 of module M00009.
(3) cis-Aconitate <=> Isocitrate. Reaction R01900 (acnA), as in step 2 of module M00009.
(4) Isocitrate <=> Oxalosuccinate. Reaction R01899 (GEV26_14440), as in step 3 of module M00009.
(5) Oxalosuccinate <=> 2-Oxoglutarate. Reaction R00268 (GEV26_14440), as in step 3 of module M00009.
(6) 2-Oxoglutarate <=> L-Glutamate. L-Glutamate + NADP+ + H2O <=> 2-Oxoglutarate + Ammonia + NADPH + H+ (R00248, EC 1.4.1.13, 1.4.1.3, 1.4.1.4). Catalysed by glutamate dehydrogenase (NAD(P)+): GEV26_03925; glutamate dehydrogenase (NADP+): GEV26_07500; glutamate synthase (NADPH) large chain: gltB (GEV26_07115); glutamate synthase (NADPH) small chain: gltD (GEV26_07120).
(7) L-Glutamate <=> L-threo-3-Methylaspartate. Reaction R00262. No gene is listed for this step.
(8) L-threo-3-Methylaspartate <=> Mesaconate. Reaction R03696. No gene is listed for this step.
(9) Mesaconate <=> 2-Methylfumaryl-CoA. Reaction R10904. No gene is listed for this step.
(10) 2-Methylfumaryl-CoA <=> L-erythro-3-Methylmalyl-CoA. L-erythro-3-Methylmalyl-CoA <=> 2-Methylfumaryl-CoA + H2O (R05076, EC 4.2.1.148). Catalysed by 2-methylfumaryl-CoA hydratase: GEV26_03685.
(11) L-erythro-3-Methylmalyl-CoA <=> Glyoxylate. Propanoyl-CoA + Glyoxylate <=> L-erythro-3-Methylmalyl-CoA (R00934, EC 4.1.3.24). Catalysed by malyl-CoA/(S)-citramalyl-CoA lyase: GEV26_04810.
(12) Glyoxylate + Acetyl-CoA <=> L-Malyl-CoA. L-Malyl-CoA <=> Acetyl-CoA + Glyoxylate (R00473, EC 4.1.3.24). Catalysed by malyl-CoA/(S)-citramalyl-CoA lyase: GEV26_04810.
(13) L-Malyl-CoA <=> (S)-Malate. Reaction R10612. No gene is listed for this step.
(14) (S)-Malate <=> Oxaloacetate. Reaction R00342 (GEV26_14445), as in step 10 of module M00009.

[Ethylmalonyl pathway (module M00373, partly present)]
(1) Acetyl-CoA <=> Acetoacetyl-CoA. Reaction R00238 (GEV26_00895, GEV26_04990, GEV26_07775, GEV26_09320, GEV26_09620, GEV26_12395, GEV26_13450, GEV26_17450, GEV26_03310, GEV26_09655), as in step 28 of module M00087.
(2) Acetoacetyl-CoA <=> (R)-3-Hydroxybutanoyl-CoA. Reaction R01977. No gene is listed for this step.
(3) (R)-3-Hydroxybutanoyl-CoA <=> Crotonoyl-CoA. Reaction R03027. No gene is listed for this step.
(4) Crotonoyl-CoA <=> (2S)-Ethylmalonyl-CoA. Reaction R09291. No gene is listed for this step.
(5) (2S)-Ethylmalonyl-CoA <=> (2R)-Ethylmalonyl-CoA (R09979, EC 5.1.99.1). Catalysed by methylmalonyl-CoA/ethylmalonyl-CoA epimerase: mce.
(6) (2R)-Ethylmalonyl-CoA <=> (2S)-Methylsuccinyl-CoA (R09292, EC 5.4.99.63). Catalysed by ethylmalonyl-CoA mutase: GEV26_12445.
(7) (2S)-Methylsuccinyl-CoA <=> 2-Methylfumaryl-CoA. Reaction R09293. No gene is listed for this step.
(8) 2-Methylfumaryl-CoA <=> L-erythro-3-Methylmalyl-CoA. Reaction R05076 (GEV26_03685), as in step 10 of module M00740.
(9) L-erythro-3-Methylmalyl-CoA <=> Propanoyl-CoA + Glyoxylate. Reaction R00934 (GEV26_04810), as in step 11 of module M00740.
(10) Glyoxylate <=> L-Malyl-CoA. Reaction R00473 (GEV26_04810), as in step 12 of module M00740.
(11) L-Malyl-CoA <=> (S)-Malate. Reaction R10612. No gene is listed for this step.
(12) From the product of step 9: Propanoyl-CoA <=> (S)-Methylmalonyl-CoA. Reaction R01859 (GEV26_00520, GEV26_03445, GEV26_03500, GEV26_03495), as in step 1 of module M00741.
(13) (S)-Methylmalonyl-CoA <=> (R)-Methylmalonyl-CoA. Reaction R02765 (mce), as in step 2 of module M00741.
(14) (R)-Methylmalonyl-CoA <=> Succinyl-CoA. Reaction R00833 (scpA, GEV26_14270), as in step 3 of module M00741.

[Heme biosynthesis, plants and bacteria, glutamate => heme (module M00121, partly present)]
(1) L-Glutamate <=> L-Glutamyl-tRNA(Glu). tRNA(Glu) + L-Glutamate + ATP <=> L-Glutamyl-tRNA(Glu) + Diphosphate + AMP (R05578, EC 6.1.1.17). Catalysed by glutamyl-tRNA synthetase: GEV26_02150, GEV26_05820.
(2) L-Glutamyl-tRNA(Glu) <=> (S)-4-Amino-5-oxopentanoate. Reaction R04109 (GEV26_15850), as in step 1 of module M00926.
(3) (S)-4-Amino-5-oxopentanoate <=> 5-Aminolevulinate. Reaction R02272 (hemL), as in step 2 of module M00926.
(4) 5-Aminolevulinate <=> Porphobilinogen. Reaction R00036 (hemB), as in step 3 of module M00926.
(5) Porphobilinogen <=> Hydroxymethylbilane. Reaction R00084 (hemC), as in step 4 of module M00926.
(6) Hydroxymethylbilane <=> Uroporphyrinogen III. Reaction R03165 (GEV26_15840), as in step 5 of module M00926.
(7) Uroporphyrinogen III <=> Coproporphyrinogen III. Reaction R03197 (hemE), as in step 6 of module M00926.
(8) Coproporphyrinogen III <=> Protoporphyrinogen IX. Reaction R03220 or R06895. No gene is listed for this step.
(9) Protoporphyrinogen IX <=> Protoporphyrin. Protoporphyrinogen IX + 3 Oxygen <=> Protoporphyrin + 3 Hydrogen peroxide (R03222, EC 1.3.3.4). Catalysed by protoporphyrinogen/coproporphyrinogen III oxidase: hemG.
(10) Protoporphyrin <=> Heme. Protoporphyrin + Fe2+ <=> Heme + 2 H+ (R00310, EC 4.98.1.1). Catalysed by protoporphyrin/coproporphyrin ferrochelatase: GEV26_07380.

[Reductive citrate cycle (Arnon-Buchanan cycle) (module M00173, partly present)]
(1) Acetyl-CoA <=> Pyruvate. Reaction R01196 or R10866. No gene is listed for this step.
(2) Pyruvate <=> Phosphoenolpyruvate. Reaction R00199 or R00206. No gene is listed for this step.
(3) Phosphoenolpyruvate <=> Oxaloacetate. Orthophosphate + Oxaloacetate <=> H2O + Phosphoenolpyruvate + CO2 (R00345, EC 4.1.1.31). Catalysed by phosphoenolpyruvate carboxylase: GEV26_00935.
- Alternative to steps 2-3: Pyruvate <=> Oxaloacetate. ATP + Pyruvate + HCO3- <=> ADP + Orthophosphate + Oxaloacetate (R00344, EC 6.4.1.1). Catalysed by pyruvate carboxylase: GEV26_16650.
(4) Oxaloacetate <=> (S)-Malate. Reaction R00342 (GEV26_14445), as in step 10 of module M00009.
(5) (S)-Malate <=> Fumarate. Reaction R01082 (GEV26_13285), as in step 9 of module M00009.
(6) Fumarate <=> Succinate. Reaction R02164 (sdhA, GEV26_03240, GEV26_03230), as in step 8 of module M00009.
(7) Succinate <=> Succinyl-CoA. Reaction R00405 (sucD, sucC), as in step 7 of module M00009.
(8) Succinyl-CoA <=> 2-Oxoglutarate. Reaction R01197. No gene is listed for this step.
(9) 2-Oxoglutarate <=> Isocitrate. Reaction R00267 (GEV26_14440), as in step 3 of module M00009.
(10) Isocitrate <=> cis-Aconitate. Reaction R01900 (acnA), as in step 2 of module M00009.
(11) cis-Aconitate <=> Citrate. Reaction R01325 (acnA), as in step 2 of module M00009.
(12) Citrate <=> (3S)-Citryl-CoA. Reaction R01322. No gene is listed for this step.
(13) (3S)-Citryl-CoA <=> Oxaloacetate + Acetyl-CoA. Reaction R00354. No gene is listed for this step.

[Phenylacetate degradation, phenylaxetate => acetyl-CoA/succinyl-CoA (module M00878, partly present)]
(1) Phenylacetic acid <=> Phenylacetyl-CoA. ATP + Phenylacetic acid + CoA <=> AMP + Diphosphate + Phenylacetyl-CoA (R02539, EC 6.2.1.30). Catalysed by phenylacetate-CoA ligase: paaF (GEV26_16590).
(2) Phenylacetyl-CoA <=> 2-(1,2-Epoxy-1,2-dihydrophenyl)acetyl-CoA. Phenylacetyl-CoA + Oxygen + NADPH + H+ <=> 2-(1,2-Epoxy-1,2-dihydrophenyl)acetyl-CoA + H2O + NADP+ (R09838, EC 1.14.13.149). Catalysed by ring-1,2-phenylacetyl-CoA epoxidase subunit PaaA: paaA (GEV26_16575); ring-1,2-phenylacetyl-CoA epoxidase subunit PaaB: GEV26_16570; ring-1,2-phenylacetyl-CoA epoxidase subunit PaaC: paaC (GEV26_16565); ring-1,2-phenylacetyl-CoA epoxidase subunit PaaD: paaJ (GEV26_16560); ring-1,2-phenylacetyl-CoA epoxidase subunit PaaE: paaK (GEV26_16555).
(3) 2-(1,2-Epoxy-1,2-dihydrophenyl)acetyl-CoA <=> 2-Oxepin-2(3H)-ylideneacetyl-CoA (R09837, EC 5.3.3.18). Catalysed by 2-(1,2-epoxy-1,2-dihydrophenyl)acetyl-CoA isomerase: GEV26_00920, GEV26_03575, GEV26_16410, GEV26_16595.
(4) 2-Oxepin-2(3H)-ylideneacetyl-CoA <=> 3-Oxo-5,6-dehydrosuberyl-CoA semialdehyde. 2-Oxepin-2(3H)-ylideneacetyl-CoA + H2O <=> 3-Oxo-5,6-dehydrosuberyl-CoA semialdehyde (R09836, EC 3.3.2.12). Catalysed by oxepin-CoA hydrolase / 3-oxo-5,6-dehydrosuberyl-CoA semialdehyde dehydrogenase: paaZ (GEV26_16580).
(5) 3-Oxo-5,6-dehydrosuberyl-CoA semialdehyde <=> 3-Oxo-5,6-dehydrosuberyl-CoA. 3-Oxo-5,6-dehydrosuberyl-CoA semialdehyde + NADP+ + H2O <=> 3-Oxo-5,6-dehydrosuberyl-CoA + NADPH + H+ (R09820, EC 1.2.1.91). Catalysed by oxepin-CoA hydrolase / 3-oxo-5,6-dehydrosuberyl-CoA semialdehyde dehydrogenase: paaZ.
(6) 3-Oxo-5,6-dehydrosuberyl-CoA <=> 5-Carboxy-2-pentenoyl-CoA. 3-Oxo-5,6-dehydrosuberyl-CoA + CoA <=> 5-Carboxy-2-pentenoyl-CoA + Acetyl-CoA (R09839, EC 2.3.1.223). Catalysed by 2-(1,2-epoxy-1,2-dihydrophenyl)acetyl-CoA isomerase: GEV26_00920, GEV26_03575, GEV26_16410, GEV26_16595.
(7) 5-Carboxy-2-pentenoyl-CoA <=> (3S)-3-Hydroxyadipyl-CoA. 5-Carboxy-2-pentenoyl-CoA + H2O <=> (3S)-3-Hydroxyadipyl-CoA (R06942, EC 4.2.1.17). Catalysed by enoyl-CoA hydratase: GEV26_02535, GEV26_04320, GEV26_12355; 3-hydroxyacyl-CoA dehydrogenase / enoyl-CoA hydratase / 3-hydroxybutyryl-CoA epimerase: GEV26_17445.
(8) (3S)-3-Hydroxyadipyl-CoA <=> 3-Oxoadipyl-CoA. (3S)-3-Hydroxyadipyl-CoA + NAD+ <=> 3-Oxoadipyl-CoA + NADH + H+ (R06941, EC 1.1.1.157, 1.1.1.35). Catalysed by 3-hydroxyacyl-CoA dehydrogenase: GEV26_08925; 3-hydroxybutyryl-CoA dehydrogenase: GEV26_08925, GEV26_16475; 3-hydroxyacyl-CoA dehydrogenase / enoyl-CoA hydratase / 3-hydroxybutyryl-CoA epimerase: GEV26_17445.
(9) 3-Oxoadipyl-CoA <=> Succinyl-CoA. Succinyl-CoA + Acetyl-CoA <=> CoA + 3-Oxoadipyl-CoA (R00829, EC 2.3.1.16). Catalysed by acetyl-CoA acyltransferase: GEV26_03310, GEV26_09655.

[Riboflavin biosynthesis, plants and bacteria, GTP => riboflavin/FMN/FAD (module M00125, partly present)]
(1) GTP <=> 2,5-Diamino-6-(5-phospho-D-ribosylamino)pyrimidin-4(3H)-one. GTP + 4 H2O <=> Formate + 2,5-Diamino-6-(5-phospho-D-ribosylamino)pyrimidin-4(3H)-one + 2 Orthophosphate (R00425, EC 3.5.4.25). Catalysed by 3,4-dihydroxy 2-butanone 4-phosphate synthase / GTP cyclohydrolase II: GEV26_10060.
(2) 2,5-Diamino-6-(5-phospho-D-ribosylamino)pyrimidin-4(3H)-one <=> 5-Amino-6-(5'-phosphoribosylamino)uracil. 2,5-Diamino-6-(5-phospho-D-ribosylamino)pyrimidin-4(3H)-one + H2O <=> 5-Amino-6-(5'-phosphoribosylamino)uracil + Ammonia (R03459, EC 3.5.4.26). Catalysed by diaminohydroxyphosphoribosylaminopyrimidine deaminase / 5-amino-6-(5-phosphoribosylamino)uracil reductase: ribD (GEV26_10070).
(3) 5-Amino-6-(5'-phosphoribosylamino)uracil <=> 5-Amino-6-(5'-phospho-D-ribitylamino)uracil. 5-Amino-6-(5'-phospho-D-ribitylamino)uracil + NADP+ <=> 5-Amino-6-(5'-phosphoribosylamino)uracil + NADPH + H+ (R03458, EC 1.1.1.193). Catalysed by diaminohydroxyphosphoribosylaminopyrimidine deaminase / 5-amino-6-(5-phosphoribosylamino)uracil reductase: ribD.
(4) 5-Amino-6-(5'-phospho-D-ribitylamino)uracil <=> 5-Amino-6-(1-D-ribitylamino)uracil. Reaction R07280. No gene is listed for this step.
(5) New starting compound: D-Ribulose 5-phosphate <=> L-3,4-Dihydroxybutan-2-one 4-phosphate. D-Ribulose 5-phosphate <=> L-3,4-Dihydroxybutan-2-one 4-phosphate + Formate (R07281, EC 4.1.99.12). Catalysed by 3,4-dihydroxy 2-butanone 4-phosphate synthase / GTP cyclohydrolase II: GEV26_10060.
(6) 5-Amino-6-(1-D-ribitylamino)uracil + L-3,4-Dihydroxybutan-2-one 4-phosphate <=> 6,7-Dimethyl-8-(D-ribityl)lumazine. 5-Amino-6-(1-D-ribitylamino)uracil + L-3,4-Dihydroxybutan-2-one 4-phosphate <=> 6,7-Dimethyl-8-(D-ribityl)lumazine + 2 H2O + Orthophosphate (R04457, EC 2.5.1.78). Catalysed by 6,7-dimethyl-8-ribityllumazine synthase: GEV26_10055.
(7) 6,7-Dimethyl-8-(D-ribityl)lumazine <=> Riboflavin. 2 6,7-Dimethyl-8-(D-ribityl)lumazine <=> Riboflavin + 5-Amino-6-(1-D-ribitylamino)uracil (R00066, EC 2.5.1.9). Catalysed by riboflavin synthase: GEV26_10065.
(8) Riboflavin <=> FMN. ATP + Riboflavin <=> ADP + FMN (R00549, EC 2.7.1.26). Catalysed by riboflavin kinase / FMN adenylyltransferase: GEV26_11435.
(9) FMN <=> FAD. ATP + FMN <=> Diphosphate + FAD (R00161, EC 2.7.7.2). Catalysed by riboflavin kinase / FMN adenylyltransferase: GEV26_11435.

[Leucine degradation, leucine => acetoacetate + acetyl-CoA (module M00036, partly present)]
(1) L-Leucine <=> 4-Methyl-2-oxopentanoate. L-Leucine + 2-Oxoglutarate <=> 4-Methyl-2-oxopentanoate + L-Glutamate (R01090, EC 2.6.1.42). Catalysed by branched-chain amino acid aminotransferase: GEV26_10415, GEV26_11995.
(2) 4-Methyl-2-oxopentanoate + Enzyme N6-(lipoyl)lysine => [Dihydrolipoyllysine-residue (2-methylpropanoyl)transferase] S-(3-methylbutanoyl)dihydrolipoyllysine. 4-Methyl-2-oxopentanoate + Thiamin diphosphate <=> 3-Methyl-1-hydroxybutyl-ThPP + CO2 (R07601, EC 1.2.4.4). Catalysed by 2-oxoisovalerate dehydrogenase E1 component subunit alpha: pdhA (GEV26_16610), pdhA (GEV26_17005); 2-oxoisovalerate dehydrogenase E1 component subunit beta: GEV26_16605, GEV26_17000. Then: 3-Methyl-1-hydroxybutyl-ThPP + Enzyme N6-(lipoyl)lysine <=> [Dihydrolipoyllysine-residue (2-methylpropanoyl)transferase] S-(3-methylbutanoyl)dihydrolipoyllysine + Thiamin diphosphate (R07602, EC 1.2.4.4). Catalysed by 2-oxoisovalerate dehydrogenase E1 component subunit alpha: pdhA; 2-oxoisovalerate dehydrogenase E1 component subunit beta: GEV26_16605, GEV26_17000.
(3) [Dihydrolipoyllysine-residue (2-methylpropanoyl)transferase] S-(3-methylbutanoyl)dihydrolipoyllysine <=> 3-Methylbutanoyl-CoA + Enzyme N6-(dihydrolipoyl)lysine. 3-Methylbutanoyl-CoA + Enzyme N6-(dihydrolipoyl)lysine <=> CoA + [Dihydrolipoyllysine-residue (2-methylpropanoyl)transferase] S-(3-methylbutanoyl)dihydrolipoyllysine (R04097, EC 2.3.1.168). Catalysed by 2-oxoisovalerate dehydrogenase E2 component (dihydrolipoyl transacylase): GEV26_16600, GEV26_16995.
(4) Enzyme N6-(dihydrolipoyl)lysine <=> Enzyme N6-(lipoyl)lysine. Reaction R07618 (lpdA), as in step 6 of module M00009.
(5) From the product of step 3: 3-Methylbutanoyl-CoA <=> 3-Methylcrotonyl-CoA. 3-Methylbutanoyl-CoA + FAD <=> 3-Methylcrotonyl-CoA + FADH2 (R04095, EC 1.3.8.7). Catalysed by acyl-CoA dehydrogenase: GEV26_02490, GEV26_08180, GEV26_09225, GEV26_09240, GEV26_09410, GEV26_16755, GEV26_17225.
(6) 3-Methylcrotonyl-CoA <=> 3-Methylglutaconyl-CoA. ATP + 3-Methylcrotonyl-CoA + HCO3- <=> ADP + Orthophosphate + 3-Methylglutaconyl-CoA (R04138, EC 6.4.1.4). Catalysed by 3-methylcrotonyl-CoA carboxylase beta subunit: GEV26_00515.
(7) 3-Methylglutaconyl-CoA <=> (S)-3-Hydroxy-3-methylglutaryl-CoA. Reaction R02085. No gene is listed for this step.
(8) (S)-3-Hydroxy-3-methylglutaryl-CoA <=> Acetoacetate. (S)-3-Hydroxy-3-methylglutaryl-CoA <=> Acetyl-CoA + Acetoacetate (R01360, EC 4.1.3.4). Catalysed by hydroxymethylglutaryl-CoA lyase: GEV26_00525.

[Menaquinone biosynthesis, chorismate (+ polyprenyl-PP) => menaquinol (module M00116, partly present)]
(1) Chorismate <=> Isochorismate (R01717, EC 5.4.4.2). Catalysed by menaquinone-specific isochorismate synthase: GEV26_15705.
(2) Isochorismate <=> 2-Succinyl-5-enolpyruvyl-6-hydroxy-3-cyclohexene-1-carboxylate. Isochorismate + 2-Oxoglutarate <=> 2-Succinyl-5-enolpyruvyl-6-hydroxy-3-cyclohexene-1-carboxylate + CO2 (R08165, EC 2.2.1.9). Catalysed by 2-succinyl-5-enolpyruvyl-6-hydroxy-3-cyclohexene-1-carboxylate synthase: GEV26_15735.
(3) 2-Succinyl-5-enolpyruvyl-6-hydroxy-3-cyclohexene-1-carboxylate <=> (1R,6R)-6-Hydroxy-2-succinylcyclohexa-2,4-diene-1-carboxylate. Reaction R08166. No gene is listed for this step.
(4) (1R,6R)-6-Hydroxy-2-succinylcyclohexa-2,4-diene-1-carboxylate <=> 2-Succinylbenzoate. 2-Succinylbenzoate + H2O <=> (1R,6R)-6-Hydroxy-2-succinylcyclohexa-2,4-diene-1-carboxylate (R04031, EC 4.2.1.113). Catalysed by o-succinylbenzoate synthase: menC (GEV26_04205), GEV26_15740.
(5) 2-Succinylbenzoate <=> 2-Succinylbenzoyl-CoA. ATP + 2-Succinylbenzoate + CoA <=> AMP + Diphosphate + 2-Succinylbenzoyl-CoA (R04030, EC 6.2.1.26). Catalysed by o-succinylbenzoate---CoA ligase: GEV26_15750.
(6) 2-Succinylbenzoyl-CoA <=> 1,4-Dihydroxy-2-naphthoyl-CoA. 2-Succinylbenzoyl-CoA <=> 1,4-Dihydroxy-2-naphthoyl-CoA + H2O (R07263, EC 4.1.3.36). Catalysed by naphthoate synthase: GEV26_01065.
(7) 1,4-Dihydroxy-2-naphthoyl-CoA <=> 1,4-Dihydroxy-2-naphthoate. 1,4-Dihydroxy-2-naphthoyl-CoA + H2O <=> 1,4-Dihydroxy-2-naphthoate + CoA (R07262, EC 3.1.2.28). Catalysed by 1,4-dihydroxy-2-naphthoyl-CoA hydrolase: GEV26_17550.
(8) 1,4-Dihydroxy-2-naphthoate + all-trans-Polyprenyl diphosphate <=> Demethylmenaquinol. all-trans-Polyprenyl diphosphate + 1,4-Dihydroxy-2-naphthoate <=> Demethylmenaquinol + Diphosphate + CO2 (R10757, EC 2.5.1.74). Catalysed by 1,4-dihydroxy-2-naphthoate polyprenyltransferase: GEV26_15760.
(9) Demethylmenaquinol <=> Menaquinol. Demethylmenaquinol + S-Adenosyl-L-methionine <=> Menaquinol + S-Adenosyl-L-homocysteine (R09736, EC 2.1.1.163). Catalysed by demethylmenaquinone methyltransferase / 2-methoxy-6-polyprenyl-1,4-benzoquinol methylase: GEV26_15700.

[C5 isoprenoid biosynthesis, non-mevalonate pathway (module M00096, partly present)]
(1) D-Glyceraldehyde 3-phosphate + Pyruvate <=> 1-Deoxy-D-xylulose 5-phosphate. Pyruvate + D-Glyceraldehyde 3-phosphate <=> 1-Deoxy-D-xylulose 5-phosphate + CO2 (R05636, EC 2.2.1.7). Catalysed by 1-deoxy-D-xylulose-5-phosphate synthase: dxs (GEV26_07750).
(2) 1-Deoxy-D-xylulose 5-phosphate <=> 2-C-Methyl-D-erythritol 4-phosphate. 2-C-Methyl-D-erythritol 4-phosphate + NADP+ <=> 1-Deoxy-D-xylulose 5-phosphate + NADPH + H+ (R05688, EC 1.1.1.267). Catalysed by 1-deoxy-D-xylulose-5-phosphate reductoisomerase: GEV26_11540.
(3) 2-C-Methyl-D-erythritol 4-phosphate <=> 4-(Cytidine 5'-diphospho)-2-C-methyl-D-erythritol. Reaction R05633. No gene is listed for this step.
(4) 4-(Cytidine 5'-diphospho)-2-C-methyl-D-erythritol <=> 2-Phospho-4-(cytidine 5'-diphospho)-2-C-methyl-D-erythritol. 4-(Cytidine 5'-diphospho)-2-C-methyl-D-erythritol + ATP <=> 2-Phospho-4-(cytidine 5'-diphospho)-2-C-methyl-D-erythritol + ADP (R05634, EC 2.7.1.148). Catalysed by 4-diphosphocytidyl-2-C-methyl-D-erythritol kinase: GEV26_13925.
(5) 2-Phospho-4-(cytidine 5'-diphospho)-2-C-methyl-D-erythritol <=> 2-C-Methyl-D-erythritol 2,4-cyclodiphosphate. 2-Phospho-4-(cytidine 5'-diphospho)-2-C-methyl-D-erythritol <=> 2-C-Methyl-D-erythritol 2,4-cyclodiphosphate + CMP (R05637, EC 4.6.1.12). Catalysed by 2-C-methyl-D-erythritol 2,4-cyclodiphosphate synthase: GEV26_02865.
(6) 2-C-Methyl-D-erythritol 2,4-cyclodiphosphate <=> 1-Hydroxy-2-methyl-2-butenyl 4-diphosphate. 2-C-Methyl-D-erythritol 2,4-cyclodiphosphate + 2 Reduced ferredoxin <=> 1-Hydroxy-2-methyl-2-butenyl 4-diphosphate + H2O + 2 Oxidized ferredoxin (R08689, EC 1.17.7.1). Catalysed by (E)-4-hydroxy-3-methylbut-2-enyl-diphosphate synthase: ispG (GEV26_11530). Alternatively: 1-Hydroxy-2-methyl-2-butenyl 4-diphosphate + H2O + Oxidized flavodoxin <=> 2-C-Methyl-D-erythritol 2,4-cyclodiphosphate + Reduced flavodoxin (R10859, EC 1.17.7.3). Catalysed by (E)-4-hydroxy-3-methylbut-2-enyl-diphosphate synthase: ispG.
(7) 1-Hydroxy-2-methyl-2-butenyl 4-diphosphate <=> Isopentenyl diphosphate. 1-Hydroxy-2-methyl-2-butenyl 4-diphosphate + 2 Reduced ferredoxin + 2 H+ <=> Isopentenyl diphosphate + 2 Oxidized ferredoxin + H2O (R05884, EC 1.17.7.4). Catalysed by 4-hydroxy-3-methylbut-2-en-1-yl diphosphate reductase: GEV26_13215.
(8) Isopentenyl diphosphate <=> Dimethylallyl diphosphate (R01123, EC 5.3.3.2). Catalysed by isopentenyl-diphosphate Delta-isomerase: GEV26_01340.

[Cobalamin biosynthesis, cobyrinate a,c-diamide => cobalamin (module M00122, partly present)]
(1) Cob(II)yrinate a,c diamide <=> Adenosyl cobyrinate a,c diamide. 2 ATP + 2 Cob(II)yrinate a,c diamide + [Reduced NADPH---hemoprotein reductase] <=> 2 Triphosphate + 2 Adenosyl cobyrinate a,c diamide + [Oxidized NADPH---hemoprotein reductase] (R12184, EC 2.5.1.17). Catalysed by cob(I)alamin adenosyltransferase: GEV26_12450.
(2) Adenosyl cobyrinate a,c diamide <=> Adenosyl cobyrinate hexaamide. Reaction R05225. No gene is listed for this step.
(3) Adenosyl cobyrinate hexaamide <=> Adenosyl cobinamide. Reaction R07302. No gene is listed for this step.
(4) Adenosyl cobinamide <=> Adenosyl cobinamide phosphate. Adenosyl cobinamide + ATP <=> Adenosyl cobinamide phosphate + ADP (R05221, EC 2.7.1.156). Catalysed by adenosylcobinamide kinase / adenosylcobinamide-phosphate guanylyltransferase: cobU (GEV26_16270). Alternatively: Adenosyl cobinamide + GTP <=> Adenosyl cobinamide phosphate + GDP (R06558, EC 2.7.1.156). Catalysed by adenosylcobinamide kinase / adenosylcobinamide-phosphate guanylyltransferase: cobU.
(5) Adenosyl cobinamide phosphate <=> Adenosine-GDP-cobinamide. Adenosyl cobinamide phosphate + GTP <=> Adenosine-GDP-cobinamide + Diphosphate (R05222, EC 2.7.7.62). Catalysed by adenosylcobinamide kinase / adenosylcobinamide-phosphate guanylyltransferase: cobU.
(6) New starting compound: Dimethylbenzimidazole <=> N1-(5-Phospho-alpha-D-ribosyl)-5,6-dimethylbenzimidazole. Nicotinate D-ribonucleotide + Dimethylbenzimidazole <=> Nicotinate + N1-(5-Phospho-alpha-D-ribosyl)-5,6-dimethylbenzimidazole + H+ (R04148, EC 2.4.2.21). Catalysed by nicotinate-nucleotide--dimethylbenzimidazole phosphoribosyltransferase: cobT (GEV26_16260).
(7) N1-(5-Phospho-alpha-D-ribosyl)-5,6-dimethylbenzimidazole <=> alpha-Ribazole. N1-(5-Phospho-alpha-D-ribosyl)-5,6-dimethylbenzimidazole + H2O <=> alpha-Ribazole + Orthophosphate (R04594, EC 3.1.3.73). Catalysed by ribonuclease H / adenosylcobalamin/alpha-ribazole phosphatase: GEV26_06225.
